SRR9220207.asm1 (Gibbons-Lab/2021_microbiome_course_data), a genome-scale metabolic model of an organism or community that the file does not name: subsystems with one or two reactions
The model file names no subsystems; reactions are grouped by the subsystem or pathway that their identifiers have in BiGG, VMH, KEGG or MetaCyc, so a group may be only a fragment of its pathway.

1 2 Propanediol Catabolism
- (R)-Propane-1,2-diol -> H2O + Propanal in the cytosol. R Propane 1 2 diol dehydratase, no gene assigned.

Ubiquinone and other terpenoid-quinone biosynthesis
- 2-Oxoglutarate + H+ + Isochorismate <-> 2-Succinyl-6-hydroxy-2,4-cyclohexadiene-1-carboxylate + CO2 + Pyruvate in the cytosol. 2 succinyl 6 hydroxy 2 4 cyclohexadiene 1 carboxylate synthase (EC 2.2.1.9, 2.5.1.64, 4.1.1.71, 4.1.3.-, 4.2.99.20), no gene assigned.
- All-trans-Heptaprenyl diphosphate + Isopentenyl diphosphate -> All-trans-Octaprenyl diphosphate + Diphosphate in the cytosol. R05611, encoded by k141_161_7.

Benzoate degradation
- CoA + 3-Oxoadipyl-CoA -> Acetyl-CoA + Succinyl-CoA in the cytosol. 3-oxoadipyl-CoA thiolase (EC 2.3.1.16, 2.3.1.174), encoded by k141_25_29.
- 4-Carboxymuconolactone + H+ -> 5-Oxo-4,5-dihydrofuran-2-acetate + CO2 in the cytosol. 4 carboxymuconolactone decarboxylase (EC 4.1.1.44), encoded by k141_27_6 or k141_94_70.

Urea cycle and metabolism of amino groups
- 4-Aminobutanal + H2O + NADP+ <-> 4-Aminobutanoate + 2 H+ + NADPH in the cytosol. 4-Aminobutyraldehyde:NAD+ oxidoreductase (EC 1.2.1.3), no gene assigned.

PHB byosynthesis
- Acetoacetyl-CoA + H+ + NADPH <-> (R)-3-Hydroxybutyryl-CoA + NADP+ in the cytosol. Acetoacetyl CoA reductase (EC 1.1.1.36), encoded by k141_80_4.

Aminosugars metabolism
- N-Acetyl-D-glucosamine 6-phosphate <-> N-Acetyl-D-glucosamine 1-phosphate in the cytosol. Phosphoacetylglucosamine mutase (EC 5.4.2.3), encoded by k141_13_30.

Amino acid metabolism: Valine, Leucine and Isoleucine biosynthesis
- 2-(alpha-Hydroxyethyl)thiamine diphosphate + Pyruvate -> (S)-2-Acetolactate + Thiamine diphosphate in the cytosol. Acetolactate synthase (step 2), encoded by k141_140_55 or k141_99_9.

Alternate Carbon, Butanediol Metabolism
- R Acetoin + CoA + NAD+ -> Acetaldehyde + Acetyl-CoA + H+ + NADH in the cytosol. Acetoin dehydrogenase, encoded by k141_140_55 or (k141_140_55 and k141_158_16).

Pyruvate Met
- Acetyl phosphate + H2O -> Acetate + H+ + Phosphate in the cytosol. Acylphosphatase (2) (EC 3.6.1.7), encoded by k141_98_17.

Vitamins & Cofactor Biosynthesis
- Adenosyl cobinamide + H2O <-> Adenosyl-cobyric acid + 1-Aminopropan-2-ol in the cytosol. MNXR85327 (EC 3.5.1.90), no gene assigned.

Coenzymes and prosthetic groups
- 5-amino-1-(5-phospho-D-ribosyl)imidazole + H2O -> 4-Amino-5-hydroxymethyl-2-methylpyrimidine + Glycolaldehyde + 0.5 O2 + Phosphate in the cytosol. 4 amino 5 hydroxymethyl 2 methylpyrimidine synthetase, encoded by k141_161_2.

IMP Biosynthesis
- 5-amino-1-(5-phospho-D-ribosyl)imidazole + CO2 <-> 5-amino-1-(5-phospho-D-ribosyl)imidazole-4-carboxylate + H+ in the cytosol. Phosphoribosylaminoimidazole carboxylase (EC 4.1.1.21), encoded by k141_140_73 or k141_140_74 or (k141_140_73 and k141_140_74).

Stickland Reaction
- (S)-3-Methyl-2-oxopentanoate + L-Glutamate <-> 2-Oxoglutarate + L-Isoleucine in the cytosol. Branched-chain-amino-acid transaminase, encoded by k141_16_27.
- 2-Oxoglutarate + D-Alanine <-> D-Glutamate + Pyruvate in the cytosol. D-alanine transaminase (EC 2.6.1.21), encoded by k141_119_32 or k141_140_4.

Tryptophan metabolism
- H2O + Indole 3 acetaldehyde + NAD+ -> 2 H+ + Indole 3 acetate + NADH in the cytosol. Aldehyde dehydrogenase (indole-3-acetaldehyde, NAD) (EC 1.2.1.3), encoded by k141_143_20.
- 2-Oxoglutarate + L-Tryptophan <-> L-Glutamate + Indolepyruvate in the cytosol. Tryptophan transaminase (EC 2.6.1.27), encoded by k141_113_15 or k141_140_57 or k141_5_29 or k141_98_16.

Lysine degradation
- H2O + (S)-Methylmalonate semialdehyde + NAD+ <-> 2 H+ + Methylmalonate + NADH in the cytosol. ALDH_1, no gene assigned.

Cofactor and Prosthetic Group Biosynthesis, Pantothenate and CoA Biosynthesis
- ATP + H+ + Pantetheine 4'-phosphate -> Dephospho-CoA + Diphosphate in the cytosol. ATP:pantetheine-4'-phosphate adenylyltransferase (EC 2.7.7.3), encoded by k141_140_37.

Sulfur metabolism
- Adenosine 5'-phosphosulfate + Reduced thioredoxin -> AMP + 2 H+ + Sulfite + Oxidized thioredoxin in the cytosol. Adenosine 5'-phosphosulfate reductase; (EC 1.8.4.10), encoded by k141_91_48.

Pentose and glucuronate interconversions
- L-Arabinose + H+ + NADPH -> L Arabinitol + NADP+ in the cytosol. Arabinose reductase (EC 1.1.1.2, 1.1.1.21), encoded by k141_158_117 or k141_2_25.

ARG transport
- L-Arginine [extracellular space] + Ornithine [cytosol] <-> L-Arginine [cytosol] + Ornithine [extracellular space]. Arginine/ornithine antiporter, encoded by k141_133_10.

Alternate Carbon and Nitrogen source, Ectoine Metabolism
- L-Aspartate 4-semialdehyde + H2O + NADP+ -> L-Aspartate + 2 H+ + NADPH in the cytosol. L aspartate semialdehyde dehydrogenase  NADP, encoded by k141_143_20.

ROS Detoxification
- 2 Hydrogen peroxide -> 2 H2O + O2 in the cytosol. Catalase (EC 1.11.1.21, 1.11.1.6), encoded by k141_58_2.
- 2 H+ + 2 Superoxide anion -> Hydrogen peroxide + O2 in the cytosol. Superoxide dismutase (EC 1.15.1.1), encoded by k141_131_3.

Alternate Carbon and Nitrogen source, D Amino acids Metabolism
- FAD + H2O + D-Methionine -> 2-keto-4-methylthiobutyrate + FADH2 + Ammonium in the cytosol. D Amino acid dehydrogenase  D met, no gene assigned.

Pyrimidine Biosynthesis
- NADH + Orotate + H+ -> (S)-Dihydroorotate + NAD+ in the cytosol. Dihydoorotic acid dehydrogenase (EC 1.3.1.14), encoded by k141_48_6.

Alternate Carbon, Ascorbate and Aldarate Metabolism
- 2,5-diketo-D-gluconate + H+ + NADPH -> 2-Dehydro-D-gluconate + NADP+ in the cytosol. 2 5 diketo D gluconate reductase, encoded by k141_140_61.
- D-Glucuronate + H2O + NAD+ <-> D-Glucarate + 2 H+ + NADH in the cytosol. Glucoronate dehydrogenase, no gene assigned.

Methionine Salvage
- 2,3-diketo-5-methylthio-1-phosphopentane + H2O -> 1,2-Dihydroxy-5-(methylthio)pent-1-en-3-one + Phosphate in the cytosol. Enolase-phosphatase E1 (EC 3.1.3.77), no gene assigned.

Fatty Acid Degradation
- ATP + CoA + Tetradecanoate (n-C14:0) -> AMP + Diphosphate + Tetradecanoyl-CoA (n-C14:0CoA) in the cytosol. Fatty acid  CoA ligase  tetradecanoate, encoded by k141_100_5 or k141_110_5.

Phosphate and sulfur
- Flavin mononucleotide reduced C17H21N4O9P + Hexanesulfonate + O2 -> FMN C17H19N4O9P + H2O + H+ + Hexanal + Sulfite in the cytosol. FMN dependent monooxygenase  hexanesulfonate, no gene assigned.
- Flavin mononucleotide reduced C17H21N4O9P + O2 + Taurine -> Aminoacetaldehyde C2H5NO + FMN C17H19N4O9P + H2O + H+ + Sulfite in the cytosol. FMN dependent monooxygenase  taurine, no gene assigned.

Cholesterol metabolism
- Farnesyl diphosphate + Isopentenyl diphosphate -> Geranylgeranyl diphosphate + Diphosphate in the cytosol. Farnesyltranstransferase (EC 2.5.1.29), encoded by k141_110_36 or k141_161_7 or k141_81_28.
- Acetoacetyl-CoA + Acetyl-CoA + H2O -> CoA + H+ + Hydroxymethylglutaryl CoA in the cytosol. Hydroxymethylglutaryl CoA synthase (EC 2.3.3.10), encoded by k141_25_28.

Vitamin B12 and protoheme metabolism
- Adenosyl cobinamide + GTP <-> Adenosyl cobinamide phosphate + GDP + H+ in the cytosol. GDOCBIK, no gene assigned.

Putative Transporters
- D-Glucarate [extracellular space] + H+ [extracellular space] -> D-Glucarate [cytosol] + H+ [cytosol]. D-glucarate transport via proton symport, reversible, encoded by k141_94_12.
- 4-Aminobutanoate [cytosol] + L-Glutamate [extracellular space] <-> 4-Aminobutanoate [extracellular space] + L-Glutamate [cytosol]. 4-aminobutyrate/glutamate antiport, no gene assigned.

Glucan Metabolism
- Beta-1,3/1,4-glucan (Barley, n=4, Glc beta1->3,4 Glc) + 3 H2O -> 4 D-Glucose in the cytosol. Glucan hydrolysis by beta-1,4- and beta-1,3 glucosidase, encoded by k141_41_7.
- Beta-1,3/1,4-glucan (Barley, n=6, Glc beta1->3,4 Glc) + 5 H2O -> 6 D-Glucose in the cytosol. Glucan hydrolysis by beta-1,4- and beta-1,3 glucosidase, encoded by k141_41_7.

Glutathione metabolism
- 2 Reduced glutathione + Hydrogen peroxide -> Oxidized glutathione + 2 H2O in the extracellular space. Glutathione peroxidase (EC 1.11.1.9), encoded by k141_113_1.
- 2 Reduced glutathione + Hydrogen peroxide -> Oxidized glutathione + 2 H2O in the cytosol. Glutathione peridoxase (EC 1.11.1.9), encoded by k141_113_1.

Teichoic acid biosynthesis
- All trans Hexaprenyl diphosphate + Isopentenyl diphosphate -> All-trans-Heptaprenyl diphosphate + Diphosphate in the cytosol. Trans-hexaprenyltranstransferase (EC 2.5.1.-), encoded by k141_161_7.

Sulfite metabolism
- Mercaptopyruvate + Sulfite -> Pyruvate + Thiosulfate in the cytosol. 3-Mercaptopyruvate:Cyanide Sulfurtransferase, no gene assigned.

ICIT transport
- H+ [extracellular space] + Isocitrate [extracellular space] -> H+ [cytosol] + Isocitrate [cytosol]. Isocitrate transport inout via proton symport, encoded by k141_2_36.

Fatty acid elongation
- Acetyl-CoA + 20 H+ + 7 Malonyl CoA + 14 NADPH -> 7 CO2 + 8 CoA + 6 H2O + Hexadecanoate (n-C16:0) + 14 NADP+ in the cytosol. B-ketoacyl synthetase (palmitate, n-C16:0) (EC 2.3.1.41, 2.3.1.85), encoded by k141_25_19 or (k141_83_42 and k141_83_46) or (k141_16_28 and k141_83_42 and k141_83_43 and k141_83_44) or (k141_3_10 and k141_83_40 and k141_83_42 and k141_83_43 and k141_83_44 and k141_83_46).

L-alpha-aminoadipic acid (L-AAA) biosynthesis
- 2-Oxoglutarate + L-Lysine <-> L 2 Aminoadipate 6 semialdehyde + L-Glutamate in the cytosol. R00457, no gene assigned.

Laminarine Metabolism
- H2O + Laminaribiose -> 2 D-Glucose in the cytosol. Laminaribiase, encoded by k141_41_7.

Membrane Metabolism
- ATP + (R)-3-Hydroxybutanoate + 2 L-Lysine + 2 NADP+ + 3.5 O2 + Octanoyl-CoA (n-C8:0CoA) + Salicylate + L-Serine -> ADP + Carboxymycobactin T (R=8 carbon, final carbon is carboxyl group) + CO2 + CoA + 5 H2O + 2 H+ + 2 NADPH + Phosphate in the cytosol. MCBTS3, encoded by k141_110_5.

Cofactor and Prosthetic Group Biosynthesis, Terpenoid backbone biosynthesis
- 2-C-methyl-D-erythritol 4-phosphate + CTP + H+ -> 4-(cytidine 5'-diphospho)-2-C-methyl-D-erythritol + Diphosphate in the cytosol. 2-C-methyl-D-erythritol 4-phosphate cytidylyltransferase, encoded by k141_144_3.

Alanine, aspartate and glutamate metabolism
- H+ + Malonate semialdehyde <-> Acetaldehyde + CO2 in the cytosol. MSADC, no gene assigned.

Other
- H+ + Ammonia <-> Ammonium in the cytosol. Ammomnium proton dissociation, spontaneous (no gene).

Biomass and maintenance functions
- ATP + H2O -> ADP + H+ + Phosphate in the cytosol. Nucleoside-triphosphatase (ATP) (EC 3.6.1.15, 3.6.1.3, 3.6.1.5, 3.6.1.8, 3.6.3.1, 3.6.3.10, 3.6.3.11, 3.6.3.12, 3.6.3.14, 3.6.3.15, 3.6.3.16, 3.6.3.17, 3.6.3.18, 3.6.3.19, 3.6.3.2, 3.6.3.20, 3.6.3.21, 3.6.3.22, 3.6.3.23, 3.6.3.24, 3.6.3.25, 3.6.3.26, 3.6.3.27, 3.6.3.28, 3.6.3.29, 3.6.3.3, 3.6.3.30, 3.6.3.31, 3.6.3.32, 3.6.3.33, 3.6.3.34, 3.6.3.35, 3.6.3.36, 3.6.3.37, 3.6.3.38, 3.6.3.39, 3.6.3.4, 3.6.3.40, 3.6.3.41, 3.6.3.42, 3.6.3.43, 3.6.3.44, 3.6.3.46, 3.6.3.47, 3.6.3.48, 3.6.3.49, 3.6.3.5, 3.6.3.50, 3.6.3.51, 3.6.3.52, 3.6.3.53, 3.6.3.54, 3.6.3.6, 3.6.3.7, 3.6.3.8, 3.6.3.9, 3.6.4.1, 3.6.4.10, 3.6.4.11, 3.6.4.12, 3.6.4.13, 3.6.4.2, 3.6.4.3, 3.6.4.4, 3.6.4.5, 3.6.4.6, 3.6.4.7, 3.6.4.8, 3.6.4.9), encoded by k141_111_47 or k141_13_14 or k141_153_8.
- ATP + H2O -> ADP + H+ + Phosphate in the cytosol. ATP maintenance requirement (EC 3.6.1.15, 3.6.1.3, 3.6.1.5), no gene assigned.

ORN transport
- ATP [cytosol] + H2O [cytosol] + Ornithine [extracellular space] -> ADP [cytosol] + H+ [cytosol] + Ornithine [cytosol] + Phosphate [cytosol]. Ornithine transport via ABC system (EC 3.6.3.21), encoded by k141_164_25.

TCA cycle
- ATP + Bicarbonate + Pyruvate -> ADP + H+ + Oxaloacetate + Phosphate in the cytosol. Pyruvate carboxylase (EC 6.4.1.1), encoded by k141_140_45 or (k141_2_26 and k141_83_39).
- Dihydrolipoamide + NAD+ -> H+ + Lipoamide + NADH in the cytosol. Pyruvate dehydrogenase (dihydrolipoamide dehydrogenase) reversible (EC 1.8.1.4), encoded by k141_111_50 or k141_135_3 or k141_140_53 or k141_48_47.

Gluconeogenesis
- H+ + Lipoamide + Pyruvate -> S-Acetyldihydrolipoamide + CO2 in the cytosol. Pyruvate dehydrogenase (lipoamide) (EC 1.2.4.1), encoded by k141_140_54 or (k141_140_53 and k141_140_54).
- S-Acetyldihydrolipoamide + CoA <-> Acetyl-CoA + Dihydrolipoamide in the cytosol. Pyruvate dehydrogenase (dihydrolipoamide) reversible (EC 2.3.1.12, 2.3.1.168), encoded by k141_140_54.

Phenylalanine metabolism
- H2O + O2 + Phenethylamine -> Hydrogen peroxide + Ammonium + Phenylacetaldehyde in the cytosol. Phenethylamine oxidase (EC 1.4.3.21, 1.4.3.22, 1.4.3.4, 1.4.3.6), no gene assigned.

Aromatic Compounds Degradation, Phenylacetyl CoA Catabolom
- H2O + Phenethylamine + Pyrroloquinoline-quinone -> Ammonium + Phenylacetaldehyde + Reduced pyrroloquinoline-quinone in the periplasm. Phenethylamine pqq  oxidoreductase  deaminating, no gene assigned.
- H+ + Phenylpyruvate -> CO2 + Phenylacetaldehyde in the cytosol. Phenylpyruvate decarboxylase (EC 4.1.1.-, 4.1.1.43), encoded by k141_125_61.

Aromatic Compounds Degradation, Homogentisate pathway
- O2 + L-Phenylalanine + Tetrahydromonapterin -> Dihydromonapterin + H2O + L-Tyrosine in the cytosol. L Phenylalanine tetrahydrobiopterinoxygen oxidoreductase  Tetrahydromonapterin, no gene assigned.

Pantothenate and CoA biosynthesis
- H+ + N-Pantothenoylcysteine <-> CO2 + Pantetheine in the cytosol. PNCDC_1, no gene assigned.

CoA Biosynthesis
- D-4'-Phosphopantothenate + ATP + L-Cysteine -> N-((R)-4-Phosphopantothenoyl)-L-cysteine + AMP + H+ + Diphosphate in the cytosol. 4'-Phosphopantothenate:L-cysteine ligase (EC 6.3.2.5), encoded by k141_104_22.

Translation
- Alpha-D-Ribose 5-phosphate + Uracil -> H2O + Pseudouridine 5 phosphate in the cytosol. Pseudouridylate synthase, encoded by k141_101_25 or k141_48_14.

Raffinose Metabolism
- H2O + Raffinose -> D-Fructose + Melibiose in the cytosol. Raffinose hydrolyzing enzyme (EC 3.2.1.26), encoded by k141_106_3.

Oxidoreduction of electron transfer metabolites
- H+ + NADPH + Succinyl-CoA <-> CoA + NADP+ + Succinic semialdehyde in the cytosol. Succinyl-coA reductase (NADPH) (EC 1.2.1.76), encoded by k141_125_11 or k141_143_20.

Aminosugar metabolism
- H2O + UDP-N-acetyl-D-glucosamine <-> N-Acetyl-D-mannosamine + H+ + UDP in the cytosol. UDP-N-acetyl-D-glucosamine 2-epimerase (Hydrolysis) (EC 3.2.1.183, 5.1.3.14, 5.1.3.7), encoded by k141_144_11 or k141_40_6 or k141_45_29.
- UDP-N-acetyl-D-glucosamine <-> UDP-N-acetyl-D-galactosamine in the cytosol. UDP-N-acetylglucosamine 4-epimerase (EC 5.1.3.2, 5.1.3.7), encoded by k141_134_4 or k141_144_11.

Amino sugar and nucleotide sugar metabolism
- H+ + NADH + UDP-N-acetyl-3-O-(1-carboxyvinyl)-D-glucosamine -> NAD+ + UDP-N-acetylmuramate in the cytosol. UAGHD, encoded by k141_104_13.

Channel-type facilitator
- Zinc [extracellular space] -> Zinc [cytosol]. Cation Diffusion Facilitator (Cdf) Tcdb:2.A.4.2.3, encoded by k141_101_52 or k141_110_41 or k141_143_21 or k141_48_22.